SRR9220123.asm1 (Gibbons-Lab/2021_microbiome_course_data): Tryptophan metabolism
Organism: an organism or community that the file does not name
5 reactions and 9 genes.
The model file names no subsystems; reactions are grouped by the subsystem or pathway that their identifiers have in BiGG, VMH, KEGG or MetaCyc, so a group may be only a fragment of its pathway.

- H+ + L-Tryptophan → CO2 + Tryptamine cytosol in the cytosol. L-Tryptophan decarboxy-lyase (EC 4.1.1.28), no gene assigned.
- H2O + O2 + Tryptamine cytosol → Hydrogen peroxide + Indole 3 acetaldehyde + Ammonium in the cytosol. Tryptamine:oxygen oxidoreductase(deaminating)(flavin-containing) (EC 1.4.3.21, 1.4.3.22, 1.4.3.4, 1.4.3.5, 1.4.3.6, 1.5.3.17), encoded by k141_192_17.
- H2O + Indole 3 acetaldehyde + NAD+ → 2 H+ + Indole 3 acetate + NADH in the cytosol. Aldehyde dehydrogenase (indole-3-acetaldehyde, NAD) (EC 1.2.1.3), encoded by k141_16_30 or k141_184_47 or k141_59_175.
- 2 Oxoadipate + CoA + NAD+ → CO2 + Glutaryl-CoA mitochondria + NADH in the cytosol. ODH2E, encoded by k141_19_43.
- 2-Oxoglutarate + L-Tryptophan ⇌ L-Glutamate + Indolepyruvate in the cytosol. Tryptophan transaminase (EC 2.6.1.27), encoded by k141_195_14 or k141_195_86 or k141_207_70 or k141_64_20.

Genes: k141_16_30, k141_184_47, k141_59_175, k141_19_43, k141_195_14, k141_195_86, k141_207_70, k141_64_20, k141_192_17